One subsystem of AGORA2 Shigella flexneri 1485 80, a genome-scale metabolic model of Shigella flexneri 1485 80, version 2.01: 7 reactions and 9 genes.

1. (S)-3-Hydroxybutanoyl-coa[c] 3-epimerase, EC 5.1.2.3
   (S)-3-hydroxybutanoyl-CoA(4-) <=> (R)-3-hydroxybutanoyl-CoA(4-)  (cytosol)
   Genes: SF148580_RS21370
   MetaNetX MNXR6494

2. Acetyl-CoA:acetoacetyl-CoA transferase, reversible, EC 2.8.3.8
   Acetoacetyl-CoA + Acetate <=> Acetoacetate + Acetyl-CoA  (cytosol)
   Genes: SF148580_RS10395 and SF148580_RS10395
   MetaNetX MNXR340

3. (R)-3-Hydroxybutanoate:NAD+ oxidoreductase, EC 1.1.1.30
   (R)-3-hydroxybutyrate + NAD+ <=> Acetoacetate + H+ + NADH  (cytosol)
   Genes: SF148580_RS16775
   MetaNetX MNXR943

4. Acetyl-CoA:butyrate-CoA transferase, reversible, EC 2.8.3.8
   Acetate + Butanoyl-CoA <=> Acetyl-CoA + Butyrate  (cytosol)
   Genes: SF148580_RS10395 and SF148580_RS10395
   MetaNetX MNXR980

5. acyl-CoA dehydrogenase (butanoyl-CoA), EC 1.3.8.1
   crotonoyl-CoA(4-) + H+ + NADH <=> Butanoyl-CoA + NAD+  (cytosol)
   Genes: SF148580_RS02000 or SF148580_RS19500 or SF148580_RS01985 or SF148580_RS02140
   MetaNetX MNXR410

6. malate decarboxylating oxidoreductase (decarboxylating), EC 1.1.1.83
   D-Malate + NAD+ => CO2 + NADH + Pyruvate  (cytosol)
   Genes: SF148580_RS08610 and SF148580_RS08610
   MetaNetX MNXR3382

7. succinate-semialdehyde dehydrogenase (NAD), reversible, EC 1.2.1.16, 1.2.1.24
   H2O + NAD+ + Succinic semialdehyde <=> 2 H+ + NADH + Succinate  (cytosol)
   Genes: SF148580_RS09325
   MetaNetX MNXR4909

Genes: SF148580_RS21370, SF148580_RS10395, SF148580_RS02000, SF148580_RS19500, SF148580_RS01985, SF148580_RS02140, SF148580_RS16775, SF148580_RS08610, SF148580_RS09325

Subsystem: Butanoate metabolism